Model Exported from COBRA Toolbox (hongzhonglu/yeast_GEM_multi_omics_analysis): Arginine and proline metabolism
Organism: Saccharomyces cerevisiae S288C
20 reactions and 12 genes.

1. adenosylmethionine decarboxylase (r_0145)
   H+ + S-adenosyl-L-methionine -> CO2 + S-adenosylmethioninamine  (cytoplasm)
   Genes: SPE2

2. spermidine synthase (r_1001)
   putrescine + S-adenosylmethioninamine -> 5'-S-methyl-5'-thioadenosine + H+ + spermidine  (cytoplasm)
   Genes: SPE3

3. deoxyhypusine synthase, cytosolic/mitochondrial (r_0331)
   H2O + spermidine + ubiquinone-6 -> 4-aminobutanal + trimethylenediamine + ubiquinol-6  (cytoplasm)
   Genes: DYS1

4. spermine synthase (r_1002)
   S-adenosylmethioninamine + spermidine -> 5'-S-methyl-5'-thioadenosine + H+ + spermine  (cytoplasm)
   Genes: SPE4

5. poylamine oxidase (r_0937)
   H2O + oxygen + spermine -> 3-aminopropanal + hydrogen peroxide + spermidine  (cytoplasm)
   Genes: FMS1

6. spermidine acetyltransferase (r_2050)
   acetyl-CoA + spermidine -> CoA + H+ + N(1)-acetylspermidine  (cytoplasm)

7. L-erythro-4-hydroxyglutamate:2-oxoglutarate aminotransferase (r_0681)
   2-oxoglutarate + erythro-4-hydroxy-L-glutamic acid -> 4-hydroxy-2-oxoglutarate + L-glutamate  (cytoplasm)
   Genes: AAT2

8. glutamate 5-kinase (r_0468)
   ATP + L-glutamate -> ADP + L-gamma-glutamyl phosphate  (cytoplasm)
   Genes: PRO1

9. glutamate-5-semialdehyde dehydrogenase (r_0473)
   H+ + L-gamma-glutamyl phosphate + NADPH -> L-glutamic 5-semialdehyde + NADP(+) + phosphate  (cytoplasm)
   Genes: PRO2

10. L-glutamate 5-semialdehyde dehydratase (r_1887)
   L-glutamic 5-semialdehyde <-> 1-pyrroline-5-carboxylate + H+ + H2O  (cytoplasm)

11. pyrroline-5-carboxylate reductase (r_0957)
   1-pyrroline-5-carboxylate + 2 H+ + NADPH -> L-proline + NADP(+)  (cytoplasm)
   Genes: PRO3

12. L-erythro-4-hydroxyglutamate:2-oxoglutarate aminotransferase (r_0682)
   2-oxoglutarate + erythro-4-hydroxy-L-glutamic acid -> 4-hydroxy-2-oxoglutarate + L-glutamate  (cytoplasm)
   Genes: AAT1

13. L-erythro-4-hydroxyglutamate:2-oxoglutarate aminotransferase (r_0683)
   2-oxoglutarate + erythro-4-hydroxy-L-glutamic acid -> 4-hydroxy-2-oxoglutarate + L-glutamate  (cytoplasm)
   Genes: AAT2

14. ornithine decarboxylase (r_0817)
   H+ + ornithine -> CO2 + putrescine  (cytoplasm)
   Genes: SPE1

15. ornithine transaminase (r_0819)
   2-oxoglutarate + ornithine -> L-glutamate + L-glutamic 5-semialdehyde  (cytoplasm)
   Genes: CAR2

16. L-1-pyrroline-3-hydroxy-5-carboxylate spontaneous conversion to L-4-hydroxyglutamate semialdehyde (r_1871)
   1-pyrroline-3-hydroxy-5-carboxylic acid + H+ + H2O -> L-4-hydroxyglutamic semialdehyde  (cytoplasm)

17. R07420 (r_4363)
   N-phosphocreatine -> phosphate + creatinine  (cytoplasm)

18. ATP:L-arginine Nomega-phosphotransferase (r_4366)
   ADP + H+ + N(omega)-phospho-L-arginine <-> ATP + L-arginine  (cytoplasm)

19. L-hydroxyproline reductase (NADP) (r_0687)
   1-pyrroline-3-hydroxy-5-carboxylic acid + 2 H+ + NADPH -> NADP(+) + trans-4-hydroxy-L-proline  (cytoplasm)
   Genes: PRO3

20. trans-4-hydroxy-L-proline dehydrogenase (r_4760)
   NAD + trans-4-hydroxy-L-proline <-> 1-pyrroline-3-hydroxy-5-carboxylic acid + 2 H+ + NADH  (cytoplasm)
   Genes: PRO3
   Note: New rxns from databases curation (PR #304)

Genes: SPE2, DYS1, PRO1, PRO2, AAT2, AAT1, PRO3, SPE1, CAR2, FMS1, SPE3, SPE4